Cardiolipin Biosynthesis CL(16:1(9Z)/20:5(5Z,8Z,11Z,14Z,17Z)/18:2(9Z,12Z)/22:5(7Z,10Z,13Z,16Z,19Z)) (SMP0211232)

Organism: Homo sapiens
Category: Metabolite Pathway / Metabolic

Description
Cardiolipin (CL) is an important component of the inner mitochondrial membrane where it constitutes about 20% of the total lipid composition. It is essential for the optimal function of numerous enzymes that are involved in mitochondrial energy metabolism (Wikipedia). Cardiolipin biosynthesis occurs mainly in the mitochondria, but there also exists an alternative synthesis route for CDP-diacylglycerol that takes place in the endoplasmic reticulum. This second route may supplement this pathway. All membrane-localized enzymes are coloured dark green in the image. First, dihydroxyacetone phosphate (or glycerone phosphate) from glycolysis is used by the cytosolic enzyme glycerol-3-phosphate dehydrogenase [NAD(+)] to synthesize sn-glycerol 3-phosphate. Second, the mitochondrial outer membrane enzyme glycerol-3-phosphate acyltransferase esterifies an acyl-group to the sn-1 position of sn-glycerol 3-phosphate to form 1-acyl-sn-glycerol 3-phosphate (lysophosphatidic acid or LPA). Third, the enzyme 1-acyl-sn-glycerol-3-phosphate acyltransferase converts LPA into phosphatidic acid (PA or 1,2-diacyl-sn-glycerol 3-phosphate) by esterifying an acyl-group to the sn-2 position of the glycerol backbone. PA is then transferred to the inner mitochondrial membrane to continue cardiolipin synthesis. Fourth, magnesium-dependent phosphatidate cytidylyltransferase catalyzes the conversion of PA into CDP-diacylglycerol. Fifth, CDP-diacylglycerol--glycerol-3-phosphate 3-phosphatidyltransferase synthesizes phosphatidylglycerophosphate (PGP). Sixth, phosphatidylglycerophosphatase and protein-tyrosine phosphatase dephosphorylates PGP to form phosphatidylglycerol (PG). Last, cardiolipin synthase catalyzes the synthesis of cardiolipin by transferring a phosphatidyl group from a second CDP-diacylglycerol to PG. It requires a divalent metal cation cofactor.

Reactions among these elements
1. Dihydroxyacetone phosphate + NADH => Glycerol 3-phosphate + NAD; catalyst: Glycerol-3-phosphate dehydrogenase [NAD(+)], cytoplasmic (GPD1)
2. CDP-DG(16:1(9Z)/20:5(5Z,8Z,11Z,14Z,17Z)) + Glycerol 3-phosphate => PGP(16:1(9Z)/20:5(5Z,8Z,11Z,14Z,17Z)) + Cytidine monophosphate; catalyst: CDP-diacylglycerol--glycerol-3-phosphate 3-phosphatidyltransferase, mitochondrial
3. LysoPA(16:1(9Z)/0:0) + Eicosapentaenoyl-CoA => Coenzyme A + PA(16:1(9Z)/20:5(5Z,8Z,11Z,14Z,17Z)); catalyst: 1-Acyl-sn-glycerol-3-phosphate acyltransferase epsilon

Proteins
Glycerol-3-phosphate dehydrogenase [NAD(+)], cytoplasmic (GPD1, P21695); 1-Acyl-sn-glycerol-3-phosphate acyltransferase epsilon (AGPAT5, Q9NUQ2); Phosphatidate cytidylyltransferase 2 (CDS2, O95674); CDP-diacylglycerol--glycerol-3-phosphate 3-phosphatidyltransferase, mitochondrial (PGS1, Q32NB8); Phosphatidylglycerophosphatase and protein-tyrosine phosphatase 1 (PTPMT1, Q8WUK0); Cardiolipin synthase (CRLS1, Q9UJA2); Glycerol-3-phosphate acyltransferase

Genes in the diagram
GPAM

Metabolites
CDP-DG(16:1(9Z)/20:5(5Z,8Z,11Z,14Z,17Z)); CDP-DG(18:2(9Z,12Z)/22:5(7Z,10Z,13Z,16Z,19Z)); Coenzyme A; Cytidine monophosphate; Cytidine triphosphate; Dihydroxyacetone phosphate; Eicosapentaenoyl-CoA; Glycerol 3-phosphate; Hydrogen Ion; LysoPA(16:1(9Z)/0:0); NAD; NADH; PA(16:1(9Z)/20:5(5Z,8Z,11Z,14Z,17Z)); PG(16:0/16:0); PGP(16:1(9Z)/20:5(5Z,8Z,11Z,14Z,17Z)); Phosphate; Pyrophosphate; Water

References
PMID 16678169, PMID 21173190, PMID 22409430, PMID 18238778, PMID 24549054, PMID 7772607, PMID 14702039, PMID 17974005